De Novo Triacylglycerol Biosynthesis TG(21:0/i-19:0/i-19:0) (SMP0109745, PW110788)

Organism: Bos taurus
Category: Metabolic

Description
A triglyceride (TG, triacylglycerol, TAG, or triacylglyceride) is an ester derived from glycerol and three fatty acids. Triglycerides are the main constituents of body fat in humans and other animals, as well as vegetable fat. They are also present in the blood to enable the bidirectional transference of adipose fat and blood glucose from the liver, and are a major component of human skin oils (Wikipedia). De novo biosynthesis of triglycerides is also known as the phosphatidic acid pathway, and it is mainly associated with the liver and adipose tissue. All membrane-localized enzymes are coloured dark green in the image. First, dihydroxyacetone phosphate (or glycerone phosphate) from glycolysis is used by the cytosolic enzyme glycerol-3-phosphate dehydrogenase [NAD(+)] to synthesize sn-glycerol 3-phosphate. Second, the mitochondrial outer membrane enzyme glycerol-3-phosphate acyltransferase esterifies an acyl-group to the sn-1 position of sn-glycerol 3-phosphate to form 1-acyl-sn-glycerol 3-phosphate (lysophosphatidic acid or LPA). The next three steps are localized to the endoplasmic reticulum membrane. The enzyme 1-acyl-sn-glycerol-3-phosphate acyltransferase converts LPA into phosphatidic acid (1,2-diacyl-sn-glycerol 3-phosphate) by esterifying an acyl-group to the sn-2 position of the glycerol backbone. Next, magnesium-dependent phosphatidate phosphatase catalyzes the conversion of phosphatidic acid into diacylglycerol. Last, the enzyme diacylglycerol O-acyltransferase synthesizes triacylglycerol from diacylglycerol and a fatty acyl-CoA.

Steps
1. NADH + Dihydroxyacetone phosphate + Hydrogen Ion => NAD + Glycerol 3-phosphate; catalyst: Glycerol-3-phosphate dehydrogenase [NAD(+)], cytoplasmic (GPD1)
2. Heneicosanoyl-CoA + Glycerol 3-phosphate => Coenzyme A + LPA(21:0/0:0); catalyst: Dihydroxyacetone phosphate acyltransferase (GNPAT)
3. Transport: LPA(21:0/0:0) [Mitochondrial Outer Membrane] => LPA(21:0/0:0) [Endoplasmic Reticulum Membrane]
4. LPA(21:0/0:0) + Isononadecanoyl-CoA => Coenzyme A + PA(21:0/i-19:0); catalyst: 1-acyl-sn-glycerol-3-phosphate acyltransferase alpha (AGPAT1)
5. Water + PA(21:0/i-19:0) => DG(21:0/i-19:0/0:0) + Phosphate; catalyst: Lipin 1 (LPIN1)
6. DG(21:0/i-19:0/0:0) + Isononadecanoyl-CoA => Coenzyme A + TG(21:0/i-19:0/i-19:0); catalyst: Diacylglycerol O-acyltransferase 1 (DGAT1)

Linked pathways
Glycolysis via Dihydroxyacetone phosphate

Proteins
Glycerol-3-phosphate dehydrogenase [NAD(+)], cytoplasmic (GPD1, Q5EA88); Dihydroxyacetone phosphate acyltransferase (GNPAT, A4IF87); Lipin 1 (LPIN1, E1BPE8); Diacylglycerol O-acyltransferase 1 (DGAT1, Q8MK44); 1-acyl-sn-glycerol-3-phosphate acyltransferase alpha (AGPAT1, Q95JH2)

Metabolites
Coenzyme A; DG(21:0/i-19:0/0:0); Dihydroxyacetone phosphate; Glycerol 3-phosphate; Heneicosanoyl-CoA; Hydrogen Ion; Isononadecanoyl-CoA; LPA(21:0/0:0); NAD; NADH; PA(21:0/i-19:0); Phosphate; TG(21:0/i-19:0/i-19:0); Water